Pathway: Biosynthesis of amino acids - Mycobacterium avium subsp. paratuberculosis K-10
KEGG pathway mpa01230
Organism: Mycobacterium avium subsp. paratuberculosis K-10 (Prokaryotes > Bacteria > Actinomycetota > Mycobacterium)
Projected from a reference pathway through KEGG orthologs, so not all of it need apply to this organism.
Class: Pathway map

Valine/isoleucine biosynthesis, pyruvate => valine / 2-oxobutanoate => isoleucine (module M00019, complete in this genome):
Step 1: Pyruvate => (S)-2-Acetolactate. (S)-2-Acetolactate + CO2 <=> 2 Pyruvate (R00226, EC 2.2.1.6). Catalysed by acetolactate synthase I/II/III large subunit: ilvX (MAP_0553), MAP_1873c, MAP_3000c, ilvB (MAP_3038c), MAP_3512, ilvB (MAP_3675), MAP_4208; acetolactate synthase I/III small subunit: ilvN (MAP_3037c).
Step 2: (S)-2-Acetolactate <=> 3-Hydroxy-3-methyl-2-oxobutanoic acid (R05071, EC 1.1.1.86). Catalysed by ketol-acid reductoisomerase: ilvC (MAP_3036c).
Step 3: 3-Hydroxy-3-methyl-2-oxobutanoic acid => (R)-2,3-Dihydroxy-3-methylbutanoate. (R)-2,3-Dihydroxy-3-methylbutanoate + NADP+ <=> 3-Hydroxy-3-methyl-2-oxobutanoic acid + NADPH + H+ (R04440, EC 1.1.1.86). Catalysed by ketol-acid reductoisomerase: ilvC.
  Alternative to steps 2-3: (S)-2-Acetolactate => (R)-2,3-Dihydroxy-3-methylbutanoate. (R)-2,3-Dihydroxy-3-methylbutanoate + NADP+ <=> (S)-2-Acetolactate + NADPH + H+ (R04439, EC 1.1.1.86). Catalysed by ketol-acid reductoisomerase: ilvC.
Step 4: (R)-2,3-Dihydroxy-3-methylbutanoate => 3-Methyl-2-oxobutanoic acid. (R)-2,3-Dihydroxy-3-methylbutanoate <=> 3-Methyl-2-oxobutanoic acid + H2O (R04441, EC 4.2.1.9). Catalysed by dihydroxy-acid dehydratase: ilvD (MAP_3631c).
Step 5: 3-Methyl-2-oxobutanoic acid <=> L-Valine. L-Valine + 2-Oxoglutarate <=> 3-Methyl-2-oxobutanoic acid + L-Glutamate (R01214, EC 2.6.1.42). Catalysed by branched-chain amino acid aminotransferase: ilvE (MAP_1950c).
Step 6: New starting compound: 2-Oxobutanoate => (S)-2-Aceto-2-hydroxybutanoate. Pyruvate + 2-Oxobutanoate <=> (S)-2-Aceto-2-hydroxybutanoate + CO2 (R08648, EC 2.2.1.6). Catalysed by acetolactate synthase I/II/III large subunit: ilvX, MAP_1873c, MAP_3000c, ilvB, MAP_3512, MAP_4208; acetolactate synthase I/III small subunit: ilvN.
Step 7: (S)-2-Aceto-2-hydroxybutanoate <=> (R)-3-Hydroxy-3-methyl-2-oxopentanoate (R05069, EC 1.1.1.86). Catalysed by ketol-acid reductoisomerase: ilvC.
Step 8: (R)-3-Hydroxy-3-methyl-2-oxopentanoate => (R)-2,3-Dihydroxy-3-methylpentanoate. (R)-2,3-Dihydroxy-3-methylpentanoate + NADP+ <=> (R)-3-Hydroxy-3-methyl-2-oxopentanoate + NADPH + H+ (R05068, EC 1.1.1.86). Catalysed by ketol-acid reductoisomerase: ilvC.
Step 9: (R)-2,3-Dihydroxy-3-methylpentanoate => (S)-3-Methyl-2-oxopentanoic acid. (R)-2,3-Dihydroxy-3-methylpentanoate <=> (S)-3-Methyl-2-oxopentanoic acid + H2O (R05070, EC 4.2.1.9). Catalysed by dihydroxy-acid dehydratase: ilvD.
Step 10: (S)-3-Methyl-2-oxopentanoic acid <=> L-Isoleucine. L-Isoleucine + 2-Oxoglutarate <=> (S)-3-Methyl-2-oxopentanoic acid + L-Glutamate (R02199, EC 2.6.1.42). Catalysed by branched-chain amino acid aminotransferase: ilvE.

Lysine biosynthesis, succinyl-DAP pathway, aspartate => lysine (module M00016, complete in this genome):
Step 1: L-Aspartate => 4-Phospho-L-aspartate. ATP + L-Aspartate <=> ADP + 4-Phospho-L-aspartate (R00480, EC 2.7.2.4). Catalysed by aspartate kinase: ask (MAP_0311c).
Step 2: 4-Phospho-L-aspartate => L-Aspartate 4-semialdehyde. L-Aspartate 4-semialdehyde + Orthophosphate + NADP+ <=> 4-Phospho-L-aspartate + NADPH + H+ (R02291, EC 1.2.1.11). Catalysed by aspartate-semialdehyde dehydrogenase: asd (MAP_0310c).
Step 3: L-Aspartate 4-semialdehyde => (2S,4S)-4-Hydroxy-2,3,4,5-tetrahydrodipicolinate. L-Aspartate 4-semialdehyde + Pyruvate <=> (2S,4S)-4-Hydroxy-2,3,4,5-tetrahydrodipicolinate + H2O (R10147, EC 4.3.3.7). Catalysed by 4-hydroxy-tetrahydrodipicolinate synthase: dapA (MAP_1059), MAP_2392c, dapA (MAP_2864c).
Step 4: (2S,4S)-4-Hydroxy-2,3,4,5-tetrahydrodipicolinate => 2,3,4,5-Tetrahydrodipicolinate. 2,3,4,5-Tetrahydrodipicolinate + NAD+ + H2O <=> (2S,4S)-4-Hydroxy-2,3,4,5-tetrahydrodipicolinate + NADH + H+ (R04198, EC 1.17.1.8). Catalysed by 4-hydroxy-tetrahydrodipicolinate reductase: dapB (MAP_2878c), MAP_2881c. Alternatively: 2,3,4,5-Tetrahydrodipicolinate + NADP+ + H2O <=> (2S,4S)-4-Hydroxy-2,3,4,5-tetrahydrodipicolinate + NADPH + H+ (R04199, EC 1.17.1.8). Catalysed by 4-hydroxy-tetrahydrodipicolinate reductase: dapB, MAP_2881c.
Step 5: 2,3,4,5-Tetrahydrodipicolinate => N-Succinyl-2-L-amino-6-oxoheptanedioate. Succinyl-CoA + 2,3,4,5-Tetrahydrodipicolinate + H2O <=> CoA + N-Succinyl-2-L-amino-6-oxoheptanedioate (R04365, EC 2.3.1.117). Catalysed by 2,3,4,5-tetrahydropyridine-2,6-dicarboxylate N-succinyltransferase: MAP_2578.
Step 6: N-Succinyl-2-L-amino-6-oxoheptanedioate => N-Succinyl-LL-2,6-diaminoheptanedioate. N-Succinyl-LL-2,6-diaminoheptanedioate + 2-Oxoglutarate <=> N-Succinyl-2-L-amino-6-oxoheptanedioate + L-Glutamate (R04475, EC 2.6.1.17). Catalysed by acetylornithine/N-succinyldiaminopimelate aminotransferase: argD (MAP_1364); N-succinyldiaminopimelate aminotransferase: MAP_0788c.
Step 7: N-Succinyl-LL-2,6-diaminoheptanedioate => LL-2,6-Diaminoheptanedioate. N-Succinyl-LL-2,6-diaminoheptanedioate + H2O <=> Succinate + LL-2,6-Diaminoheptanedioate (R02734, EC 3.5.1.18). Catalysed by succinyl-diaminopimelate desuccinylase: dapE (MAP_2574c).
Step 8: LL-2,6-Diaminoheptanedioate <=> meso-2,6-Diaminoheptanedioate (R02735, EC 5.1.1.7). Catalysed by diaminopimelate epimerase: dapF (MAP_2840c).
Step 9: meso-2,6-Diaminoheptanedioate => L-Lysine. meso-2,6-Diaminoheptanedioate <=> L-Lysine + CO2 (R00451, EC 4.1.1.20). Catalysed by diaminopimelate decarboxylase: lysA (MAP_0986c), lysA (MAP_2469c).

Methionine biosynthesis, aspartate => homoserine => methionine (module M00017, complete in this genome):
Step 1: L-Aspartate => 4-Phospho-L-aspartate. Reaction R00480 (ask), as in step 1 of module M00016.
Step 2: 4-Phospho-L-aspartate => L-Aspartate 4-semialdehyde. Reaction R02291 (asd), as in step 2 of module M00016.
Step 3: L-Aspartate 4-semialdehyde => L-Homoserine. L-Homoserine + NAD+ <=> L-Aspartate 4-semialdehyde + NADH + H+ (R01773, EC 1.1.1.3). Catalysed by homoserine dehydrogenase: thrA (MAP_2468c). Alternatively: L-Homoserine + NADP+ <=> L-Aspartate 4-semialdehyde + NADPH + H+ (R01775, EC 1.1.1.3). Catalysed by homoserine dehydrogenase: thrA.
Step 4: L-Homoserine => O-Succinyl-L-homoserine. Succinyl-CoA + L-Homoserine <=> CoA + O-Succinyl-L-homoserine (R01777, EC 2.3.1.46). Catalysed by homoserine O-acetyltransferase/O-succinyltransferase: metA (MAP_3458).
Step 5: O-Succinyl-L-homoserine => L-Cystathionine. O-Succinyl-L-homoserine + L-Cysteine <=> L-Cystathionine + Succinate (R03260, EC 2.5.1.48). Catalysed by cystathionine gamma-synthase: metB (MAP_1026).
Step 6: From the product of step 3: L-Homoserine => O-Phospho-L-homoserine. ATP + L-Homoserine <=> ADP + O-Phospho-L-homoserine (R01771, EC 2.7.1.39). Catalysed by homoserine kinase: thrB (MAP_2466c).
Step 7: O-Phospho-L-homoserine => L-Cystathionine. Reaction R13363. No gene is listed for this step.
Step 8: L-Cystathionine => L-Homocysteine. L-Cystathionine + H2O <=> L-Homocysteine + Ammonia + Pyruvate (R01286, EC 4.4.1.13). Catalysed by cysteine-S-conjugate beta-lyase: MAP_2055.
Step 9: L-Homocysteine => L-Methionine. 5-Methyltetrahydrofolate + L-Homocysteine <=> Tetrahydrofolate + L-Methionine (R00946, EC 2.1.1.13). Catalysed by 5-methyltetrahydrofolate--homocysteine methyltransferase: metH (MAP_1859c). Alternatively: 5-Methyltetrahydropteroyltri-L-glutamate + L-Homocysteine <=> Tetrahydropteroyltri-L-glutamate + L-Methionine (R04405, EC 2.1.1.14). Catalysed by 5-methyltetrahydropteroyltriglutamate--homocysteine methyltransferase: metE (MAP_2661).

Histidine biosynthesis, PRPP => histidine (module M00026, complete in this genome):
Step 1: 5-Phospho-alpha-D-ribose 1-diphosphate => 1-(5-Phospho-D-ribosyl)-ATP. 1-(5-Phospho-D-ribosyl)-ATP + Diphosphate <=> ATP + 5-Phospho-alpha-D-ribose 1-diphosphate (R01071, EC 2.4.2.17). Catalysed by ATP phosphoribosyltransferase: hisG (MAP_1846c).
Step 2: 1-(5-Phospho-D-ribosyl)-ATP => Phosphoribosyl-AMP. 1-(5-Phospho-D-ribosyl)-ATP + H2O <=> Phosphoribosyl-AMP + Diphosphate (R04035, EC 3.6.1.31). Catalysed by phosphoribosyl-ATP pyrophosphohydrolase: hisI (MAP_1847c).
Step 3: Phosphoribosyl-AMP => 5-(5-Phospho-D-ribosylaminoformimino)-1-(5-phosphoribosyl)-imidazole-4-carboxamide. Phosphoribosyl-AMP + H2O <=> 5-(5-Phospho-D-ribosylaminoformimino)-1-(5-phosphoribosyl)-imidazole-4-carboxamide (R04037, EC 3.5.4.19). Catalysed by phosphoribosyl-AMP cyclohydrolase: hisI2 (MAP_1300).
Step 4: 5-(5-Phospho-D-ribosylaminoformimino)-1-(5-phosphoribosyl)-imidazole-4-carboxamide <=> N-(5'-Phospho-D-1'-ribulosylformimino)-5-amino-1-(5''-phospho-D-ribosyl)-4-imidazolecarboxamide (R04640, EC 5.3.1.16). Catalysed by phosphoribosyl isomerase A: hisA (MAP_1297).
Step 5: N-(5'-Phospho-D-1'-ribulosylformimino)-5-amino-1-(5''-phospho-D-ribosyl)-4-imidazolecarboxamide => D-erythro-1-(Imidazol-4-yl)glycerol 3-phosphate. N-(5'-Phospho-D-1'-ribulosylformimino)-5-amino-1-(5''-phospho-D-ribosyl)-4-imidazolecarboxamide + L-Glutamine <=> D-erythro-1-(Imidazol-4-yl)glycerol 3-phosphate + 1-(5'-Phosphoribosyl)-5-amino-4-imidazolecarboxamide + L-Glutamate (R04558, EC 4.3.2.10). Catalysed by imidazole glycerol-phosphate synthase subunit HisF: hisF (MAP_1299); imidazole glycerol-phosphate synthase subunit HisH: hisH (MAP_1296).
Step 6: D-erythro-1-(Imidazol-4-yl)glycerol 3-phosphate => 3-(Imidazol-4-yl)-2-oxopropyl phosphate. D-erythro-1-(Imidazol-4-yl)glycerol 3-phosphate <=> 3-(Imidazol-4-yl)-2-oxopropyl phosphate + H2O (R03457, EC 4.2.1.19). Catalysed by imidazoleglycerol-phosphate dehydratase: hisB (MAP_1295).
Step 7: 3-(Imidazol-4-yl)-2-oxopropyl phosphate => L-Histidinol phosphate. L-Histidinol phosphate + 2-Oxoglutarate <=> 3-(Imidazol-4-yl)-2-oxopropyl phosphate + L-Glutamate (R03243, EC 2.6.1.9). Catalysed by histidinol-phosphate aminotransferase: hisC2 (MAP_0252c), hisC (MAP_1294), cobC (MAP_1983c), MAP_4211.
Step 8: L-Histidinol phosphate => L-Histidinol. L-Histidinol phosphate + H2O <=> L-Histidinol + Orthophosphate (R03013, EC 3.1.3.15). Catalysed by histidinol-phosphatase: MAP_3187.
Step 9: L-Histidinol => L-Histidinal. L-Histidinol + NAD+ <=> L-Histidinal + NADH + H+ (R03012, EC 1.1.1.23). Catalysed by histidinol dehydrogenase: hisD (MAP_1293).
Step 10: L-Histidinal => L-Histidine. L-Histidinal + H2O + NAD+ <=> L-Histidine + NADH + H+ (R01163, EC 1.1.1.23). Catalysed by histidinol dehydrogenase: hisD.

Glycolysis, core module involving three-carbon compounds (module M00002, complete in this genome):
Step 1: Glycerone phosphate <=> D-Glyceraldehyde 3-phosphate. D-Glyceraldehyde 3-phosphate <=> Glycerone phosphate (R01015, EC 5.3.1.1). Catalysed by triosephosphate isomerase (TIM): tpi (MAP_1166).
Step 2: D-Glyceraldehyde 3-phosphate <=> 3-Phospho-D-glyceroyl phosphate. D-Glyceraldehyde 3-phosphate + Orthophosphate + NAD+ <=> 3-Phospho-D-glyceroyl phosphate + NADH + H+ (R01061, EC 1.2.1.12). Catalysed by glyceraldehyde 3-phosphate dehydrogenase (phosphorylating): gap (MAP_1164).
Step 3: 3-Phospho-D-glyceroyl phosphate <=> 3-Phospho-D-glycerate. ATP + 3-Phospho-D-glycerate <=> ADP + 3-Phospho-D-glyceroyl phosphate (R01512, EC 2.7.2.3). Catalysed by phosphoglycerate kinase: pgk (MAP_1165).
Step 4: 3-Phospho-D-glycerate <=> 2-Phospho-D-glycerate. 2-Phospho-D-glycerate <=> 3-Phospho-D-glycerate (R01518, EC 5.4.2.11). Catalysed by 2,3-bisphosphoglycerate-dependent phosphoglycerate mutase: gpm (MAP_3981).
Step 5: 2-Phospho-D-glycerate <=> Phosphoenolpyruvate. 2-Phospho-D-glycerate <=> Phosphoenolpyruvate + H2O (R00658, EC 4.2.1.11). Catalysed by enolase 1/2/3: eno (MAP_0990), MAP_3133c.
Step 6: Phosphoenolpyruvate => Pyruvate. ATP + Pyruvate <=> ADP + Phosphoenolpyruvate (R00200, EC 2.7.1.40). Catalysed by pyruvate kinase: pykA (MAP_1310).

Ornithine biosynthesis, glutamate => ornithine (module M00028, complete in this genome):
Step 1: L-Glutamate => N-Acetyl-L-glutamate. Acetyl-CoA + L-Glutamate <=> CoA + N-Acetyl-L-glutamate (R00259, EC 2.3.1.1). Catalysed by amino-acid N-acetyltransferase: MAP_2858; glutamate N-acetyltransferase / amino-acid N-acetyltransferase: argJ (MAP_1362); N-acetylglutamate synthase: MAP_3917c.
Step 2: N-Acetyl-L-glutamate => N-Acetyl-L-glutamate 5-phosphate. ATP + N-Acetyl-L-glutamate <=> ADP + N-Acetyl-L-glutamate 5-phosphate (R02649, EC 2.7.2.8). Catalysed by acetylglutamate kinase: argB (MAP_1363).
Step 3: N-Acetyl-L-glutamate 5-phosphate => N-Acetyl-L-glutamate 5-semialdehyde. N-Acetyl-L-glutamate 5-semialdehyde + Orthophosphate + NADP+ <=> N-Acetyl-L-glutamate 5-phosphate + NADPH + H+ (R03443, EC 1.2.1.38). Catalysed by N-acetyl-gamma-glutamyl-phosphate reductase: argC (MAP_1361).
Step 4: N-Acetyl-L-glutamate 5-semialdehyde => N-Acetylornithine. N-Acetylornithine + 2-Oxoglutarate <=> N-Acetyl-L-glutamate 5-semialdehyde + L-Glutamate (R02283, EC 2.6.1.11). Catalysed by acetylornithine/N-succinyldiaminopimelate aminotransferase: argD.
Step 5: N-Acetylornithine => L-Ornithine. N-Acetylornithine + L-Glutamate <=> L-Ornithine + N-Acetyl-L-glutamate (R02282, EC 2.3.1.35). Catalysed by glutamate N-acetyltransferase / amino-acid N-acetyltransferase: argJ.

Pentose phosphate pathway, non-oxidative phase, fructose-6P => ribose-5P (module M00007, complete in this genome):
Step 1: D-Fructose 6-phosphate + D-Glyceraldehyde 3-phosphate <=> D-Erythrose 4-phosphate + D-Xylulose 5-phosphate (R01067, EC 2.2.1.1). Catalysed by transketolase: tkt (MAP_1178c).
Step 2: D-Erythrose 4-phosphate + D-Fructose 6-phosphate <=> Sedoheptulose 7-phosphate + D-Glyceraldehyde 3-phosphate. Sedoheptulose 7-phosphate + D-Glyceraldehyde 3-phosphate <=> D-Erythrose 4-phosphate + D-Fructose 6-phosphate (R08575, EC 2.2.1.2). Catalysed by transaldolase: tal (MAP_1177c).
Step 3: Sedoheptulose 7-phosphate + D-Glyceraldehyde 3-phosphate <=> D-Ribose 5-phosphate + D-Xylulose 5-phosphate (R01641, EC 2.2.1.1). Catalysed by transketolase: tkt.
Step 4: D-Xylulose 5-phosphate <=> D-Ribulose 5-phosphate. D-Ribulose 5-phosphate <=> D-Xylulose 5-phosphate (R01529, EC 5.1.3.1). Catalysed by ribulose-phosphate 3-epimerase: rpe (MAP_1135).
Step 5: D-Ribulose 5-phosphate <=> D-Ribose 5-phosphate. D-Ribose 5-phosphate <=> D-Ribulose 5-phosphate (R01056, EC 5.3.1.6). Catalysed by ribose 5-phosphate isomerase B: rpi (MAP_2285c).

Serine biosynthesis, glycerate-3P => serine (module M00020, complete in this genome):
Step 1: 3-Phospho-D-glycerate <=> 3-Phosphonooxypyruvate. 3-Phospho-D-glycerate + NAD+ <=> 3-Phosphonooxypyruvate + NADH + H+ (R01513, EC 1.1.1.95). Catalysed by D-3-phosphoglycerate dehydrogenase / 2-oxoglutarate reductase: serA (MAP_3033c), MAP_4194c.
Step 2: 3-Phosphonooxypyruvate <=> O-Phospho-L-serine. O-Phospho-L-serine + 2-Oxoglutarate <=> 3-Phosphonooxypyruvate + L-Glutamate (R04173, EC 2.6.1.52). Catalysed by phosphoserine aminotransferase: serC (MAP_0823c).
Step 3: O-Phospho-L-serine => L-Serine. O-Phospho-L-serine + H2O <=> L-Serine + Orthophosphate (R00582, EC 3.1.3.3). Catalysed by phosphoserine phosphatase: serB2 (MAP_3090c).

Citrate cycle, first carbon oxidation, oxaloacetate => 2-oxoglutarate (module M00010, complete in this genome):
Step 1: Oxaloacetate + Acetyl-CoA => Citrate. Citrate + CoA <=> Acetyl-CoA + H2O + Oxaloacetate (R00351, EC 2.3.3.1, 2.3.3.5). Catalysed by citrate synthase: gltA1 (MAP_0295c), citA (MAP_0827c), gltA2 (MAP_0829).
Step 2: Citrate => Isocitrate. Citrate <=> cis-Aconitate + H2O (R01325, EC 4.2.1.3). Catalysed by aconitate hydratase: acn (MAP_1201c). Then: Isocitrate <=> cis-Aconitate + H2O (R01900, EC 4.2.1.3). Catalysed by aconitate hydratase: acn. Alternatively: Citrate <=> Isocitrate (R01324, EC 4.2.1.3). Catalysed by aconitate hydratase: acn.
Step 3: Isocitrate => 2-Oxoglutarate. Isocitrate + NADP+ <=> Oxalosuccinate + NADPH + H+ (R01899, EC 1.1.1.42). Catalysed by isocitrate dehydrogenase: icd1 (MAP_3455c), icd2 (MAP_3456c). Then: Oxalosuccinate <=> 2-Oxoglutarate + CO2 (R00268, EC 1.1.1.42). Catalysed by isocitrate dehydrogenase: icd1, icd2. Alternatively: Isocitrate + NADP+ <=> 2-Oxoglutarate + CO2 + NADPH + H+ (R00267, EC 1.1.1.42). Catalysed by isocitrate dehydrogenase: icd1, icd2.

Proline biosynthesis, glutamate => proline (module M00015, complete in this genome):
Step 1: L-Glutamate => L-Glutamyl 5-phosphate. ATP + L-Glutamate <=> ADP + L-Glutamyl 5-phosphate (R00239, EC 2.7.2.11). Catalysed by glutamate 5-kinase: proB (MAP_2263c).
Step 2: L-Glutamyl 5-phosphate => L-Glutamate 5-semialdehyde. L-Glutamate 5-semialdehyde + Orthophosphate + NADP+ <=> L-Glutamyl 5-phosphate + NADPH + H+ (R03313, EC 1.2.1.41). Catalysed by glutamate-5-semialdehyde dehydrogenase: proA (MAP_2247c).
Step 3: L-Glutamate 5-semialdehyde => (S)-1-Pyrroline-5-carboxylate. L-Glutamate 5-semialdehyde <=> (S)-1-Pyrroline-5-carboxylate + H2O (R03314). Non-enzymatic.
Step 4: (S)-1-Pyrroline-5-carboxylate => L-Proline. L-Proline + NADP+ <=> (S)-1-Pyrroline-5-carboxylate + NADPH + H+ (R01251, EC 1.5.1.2). Catalysed by pyrroline-5-carboxylate reductase: proC (MAP_3991).

Arginine biosynthesis, ornithine => arginine (module M00844, complete in this genome):
Step 1: Carbamoyl phosphate + L-Ornithine => L-Citrulline. Carbamoyl phosphate + L-Ornithine <=> Orthophosphate + L-Citrulline (R01398, EC 2.1.3.3). Catalysed by ornithine carbamoyltransferase: argF (MAP_1365).
Step 2: L-Citrulline + L-Aspartate => N-(L-Arginino)succinate. ATP + L-Citrulline + L-Aspartate <=> AMP + Diphosphate + N-(L-Arginino)succinate (R01954, EC 6.3.4.5). Catalysed by argininosuccinate synthase: argG (MAP_1367).
Step 3: N-(L-Arginino)succinate => L-Arginine + Fumarate. N-(L-Arginino)succinate <=> Fumarate + L-Arginine (R01086, EC 4.3.2.1). Catalysed by argininosuccinate lyase: argH (MAP_1368).

Cysteine biosynthesis, serine => cysteine (module M00021, complete in this genome):
Step 1: L-Serine => O-Acetyl-L-serine. L-Serine + Acetyl-CoA <=> O-Acetyl-L-serine + CoA (R00586, EC 2.3.1.30). Catalysed by serine O-acetyltransferase: cysE (MAP_2124).
Step 2: O-Acetyl-L-serine + Hydrogen sulfide => L-Cysteine. O-Acetyl-L-serine + Hydrogen sulfide <=> L-Cysteine + Acetate (R00897, EC 2.5.1.47). Catalysed by cysteine synthase: MAP_0390c, cysK (MAP_2123).

Cysteine biosynthesis, homocysteine + serine => cysteine (module M00338, complete in this genome):
Step 1: L-Serine + L-Homocysteine => L-Cystathionine. L-Serine + L-Homocysteine <=> L-Cystathionine + H2O (R01290, EC 4.2.1.22). Catalysed by cystathionine beta-synthase: cysM2 (MAP_1024).
Step 2: L-Cystathionine => L-Cysteine. L-Cystathionine + H2O <=> L-Cysteine + Ammonia + 2-Oxobutanoate (R01001, EC 4.4.1.1). Catalysed by cystathionine gamma-lyase: MAP_3053c.

Shikimate pathway, phosphoenolpyruvate + erythrose-4P => chorismate (module M00022, partly present):
Step 1: Phosphoenolpyruvate + D-Erythrose 4-phosphate => 2-Dehydro-3-deoxy-D-arabino-heptonate 7-phosphate. Phosphoenolpyruvate + D-Erythrose 4-phosphate + H2O <=> 2-Dehydro-3-deoxy-D-arabino-heptonate 7-phosphate + Orthophosphate (R01826, EC 2.5.1.54). Catalysed by 3-deoxy-7-phosphoheptulonate synthase: aroG (MAP_1916c).
Step 2: 2-Dehydro-3-deoxy-D-arabino-heptonate 7-phosphate => 3-Dehydroquinate. 2-Dehydro-3-deoxy-D-arabino-heptonate 7-phosphate <=> 3-Dehydroquinate + Orthophosphate (R03083, EC 4.2.3.4). Catalysed by 3-dehydroquinate synthase: aroB (MAP_1093).
Step 3: 3-Dehydroquinate => 3-Dehydroshikimate. 3-Dehydroquinate <=> 3-Dehydroshikimate + H2O (R03084, EC 4.2.1.10). Catalysed by 3-dehydroquinate dehydratase II: aroD (MAP_1094).
Step 4: 3-Dehydroshikimate => Shikimate. Reaction R02413. No gene is listed for this step.
Step 5: Shikimate => Shikimate 3-phosphate. ATP + Shikimate <=> ADP + Shikimate 3-phosphate (R02412, EC 2.7.1.71). Catalysed by shikimate kinase: aroK (MAP_1092).
Step 6: Shikimate 3-phosphate => 5-O-(1-Carboxyvinyl)-3-phosphoshikimate. Phosphoenolpyruvate + Shikimate 3-phosphate <=> Orthophosphate + 5-O-(1-Carboxyvinyl)-3-phosphoshikimate (R03460, EC 2.5.1.19). Catalysed by 3-phosphoshikimate 1-carboxyvinyltransferase: aroA (MAP_3334).
Step 7: 5-O-(1-Carboxyvinyl)-3-phosphoshikimate => Chorismate. 5-O-(1-Carboxyvinyl)-3-phosphoshikimate <=> Chorismate + Orthophosphate (R01714, EC 4.2.3.5). Catalysed by chorismate synthase: aroF (MAP_1091).

Tryptophan biosynthesis, chorismate => tryptophan (module M00023, partly present):
Step 1: Chorismate => Anthranilate. Chorismate + Ammonia <=> Anthranilate + Pyruvate + H2O (R00985, EC 4.1.3.27). Catalysed by anthranilate synthase component I: trpE (MAP_1303). Alternatively: Chorismate + L-Glutamine <=> Anthranilate + Pyruvate + L-Glutamate (R00986, EC 4.1.3.27). Catalysed by anthranilate synthase component I: trpE.
Step 2: Anthranilate => N-(5-Phospho-D-ribosyl)anthranilate. N-(5-Phospho-D-ribosyl)anthranilate + Diphosphate <=> Anthranilate + 5-Phospho-alpha-D-ribose 1-diphosphate (R01073, EC 2.4.2.18). Catalysed by anthranilate phosphoribosyltransferase: trpD (MAP_1931c).
Step 3: N-(5-Phospho-D-ribosyl)anthranilate <=> 1-(2-Carboxyphenylamino)-1-deoxy-D-ribulose 5-phosphate (R03509, EC 5.3.1.24). Catalysed by phosphoribosyl isomerase A: hisA.
Step 4: 1-(2-Carboxyphenylamino)-1-deoxy-D-ribulose 5-phosphate => Indoleglycerol phosphate. 1-(2-Carboxyphenylamino)-1-deoxy-D-ribulose 5-phosphate <=> Indoleglycerol phosphate + CO2 + H2O (R03508, EC 4.1.1.48). Catalysed by indole-3-glycerol phosphate synthase: trpC (MAP_1305).
Step 5: Indoleglycerol phosphate => L-Tryptophan. L-Serine + Indoleglycerol phosphate <=> L-Tryptophan + D-Glyceraldehyde 3-phosphate + H2O (R02722, EC 4.2.1.20). Catalysed by tryptophan synthase alpha chain: trpA (MAP_1307); tryptophan synthase beta chain: trpB (MAP_1306).

Phenylalanine biosynthesis, chorismate => phenylpyruvate => phenylalanine (module M00024, partly present):
Step 1: Chorismate <=> Prephenate (R01715, EC 5.4.99.5). Catalysed by chorismate mutase: MAP_0892c, MAP_1608c.
Step 2: Prephenate => Phenylpyruvate. Prephenate <=> Phenylpyruvate + H2O + CO2 (R01373, EC 4.2.1.51). Catalysed by prephenate dehydratase: pheA (MAP_0193).
Step 3: Phenylpyruvate => L-Phenylalanine. L-Phenylalanine + 2-Oxoglutarate <=> Phenylpyruvate + L-Glutamate (R00694, EC 2.6.1.9). Catalysed by histidinol-phosphate aminotransferase: hisC2, hisC, cobC, MAP_4211.

Tyrosine biosynthesis, chorismate => HPP => tyrosine (module M00025, partly present):
Step 1: Chorismate => Prephenate. Reaction R01715 (MAP_0892c, MAP_1608c), as in step 1 of module M00024.
Step 2: Prephenate => 3-(4-Hydroxyphenyl)pyruvate. Prephenate + NAD+ <=> 3-(4-Hydroxyphenyl)pyruvate + CO2 + NADH + H+ (R01728, EC 1.3.1.12). Catalysed by prephenate dehydrogenase: tyrA (MAP_0277c).
Step 3: 3-(4-Hydroxyphenyl)pyruvate => L-Tyrosine. L-Tyrosine + 2-Oxoglutarate <=> 3-(4-Hydroxyphenyl)pyruvate + L-Glutamate (R00734, EC 2.6.1.9). Catalysed by histidinol-phosphate aminotransferase: hisC2, hisC, cobC, MAP_4211.

Isoleucine biosynthesis, pyruvate => 2-oxobutanoate (module M00535, partly present):
Step 1: Pyruvate => (R)-2-Methylmalate. Reaction R07399. No gene is listed for this step.
Step 2: (R)-2-Methylmalate => 2-Methylmaleate. (R)-2-Methylmalate <=> 2-Methylmaleate + H2O (R03896, EC 4.2.1.35). Catalysed by 3-isopropylmalate/(R)-2-methylmalate dehydratase large subunit: MAP_2255, leuC (MAP_3026c); 3-isopropylmalate/(R)-2-methylmalate dehydratase small subunit: MAP_2256, leuD (MAP_3025c).
Step 3: 2-Methylmaleate => D-erythro-3-Methylmalate. 2-Methylmaleate + H2O <=> D-erythro-3-Methylmalate (R03898, EC 4.2.1.35). Catalysed by 3-isopropylmalate/(R)-2-methylmalate dehydratase large subunit: MAP_2255, leuC; 3-isopropylmalate/(R)-2-methylmalate dehydratase small subunit: MAP_2256, leuD.
Step 4: D-erythro-3-Methylmalate => 2-Oxobutanoate. 2-Oxobutanoate + CO2 + NADH + H+ <=> D-erythro-3-Methylmalate + NAD+ (R00994, EC 1.1.1.85). Catalysed by 3-isopropylmalate dehydrogenase: leuB (MAP_3032c).

Further reactions:
  L-Threonine => 2-Oxobutanoate. L-Threonine <=> 2-Oxobutanoate + Ammonia (R00996, EC 4.3.1.19). Catalysed by threonine dehydratase: ilvA (MAP_1264).
  L-Methionine => S-Adenosyl-L-methionine. Orthophosphate + Diphosphate + S-Adenosyl-L-methionine <=> ATP + L-Methionine + H2O (R00177, EC 2.5.1.6). Catalysed by S-adenosylmethionine synthetase: metK (MAP_1126).
  O-Phospho-L-homoserine => L-Threonine. O-Phospho-L-homoserine + H2O <=> L-Threonine + Orthophosphate (R01466, EC 4.2.3.1). Catalysed by threonine synthase: thrC (MAP_2467c).
  D-Fructose 6-phosphate <=> D-Fructose 1,6-bisphosphate. ATP + D-Fructose 6-phosphate <=> ADP + D-Fructose 1,6-bisphosphate (R00756, EC 2.7.1.11). Catalysed by ATP-dependent phosphofructokinase / diphosphate-dependent phosphofructokinase: pfkA (MAP_3044c).
  D-Fructose 1,6-bisphosphate <=> D-Glyceraldehyde 3-phosphate. D-Fructose 1,6-bisphosphate <=> Glycerone phosphate + D-Glyceraldehyde 3-phosphate (R01068, EC 4.1.2.13). Catalysed by fructose-bisphosphate aldolase, class I: MAP_4308c.
  L-Arogenate => L-Phenylalanine. L-Arogenate <=> L-Phenylalanine + H2O + CO2 (R00691, EC 4.2.1.51). Catalysed by prephenate dehydratase: pheA.
  D-Ribose 5-phosphate => 5-Phospho-alpha-D-ribose 1-diphosphate. ATP + D-Ribose 5-phosphate <=> AMP + 5-Phospho-alpha-D-ribose 1-diphosphate (R01049, EC 2.7.6.1). Catalysed by ribose-phosphate pyrophosphokinase: prsA (MAP_0983c).
  Pyruvate => Oxaloacetate. ATP + Pyruvate + HCO3- <=> ADP + Orthophosphate + Oxaloacetate (R00344, EC 6.4.1.1). Catalysed by pyruvate carboxylase: pca (MAP_0294c).
  3-Methyl-2-oxobutanoic acid => alpha-Isopropylmalate. alpha-Isopropylmalate + CoA <=> Acetyl-CoA + 3-Methyl-2-oxobutanoic acid + H2O (R01213, EC 2.3.3.13). Catalysed by 2-isopropylmalate synthase: leuA (MAP_0312).
  alpha-Isopropylmalate => (2R,3S)-3-Isopropylmalate. (2R,3S)-3-Isopropylmalate <=> alpha-Isopropylmalate (R10170, EC 4.2.1.33). Catalysed by 3-isopropylmalate/(R)-2-methylmalate dehydratase large subunit: MAP_2255, leuC; 3-isopropylmalate/(R)-2-methylmalate dehydratase small subunit: MAP_2256, leuD.
  (2R,3S)-3-Isopropylmalate => 4-Methyl-2-oxopentanoate. (2R,3S)-3-Isopropylmalate + NAD+ <=> 4-Methyl-2-oxopentanoate + CO2 + NADH + H+ (R10052, EC 1.1.1.85). Catalysed by 3-isopropylmalate dehydrogenase: leuB.
  L-Aspartate => L-Asparagine. ATP + L-Aspartate + L-Glutamine + H2O <=> AMP + Diphosphate + L-Asparagine + L-Glutamate (R00578, EC 6.3.5.4). Catalysed by asparagine synthase (glutamine-hydrolysing): asnB (MAP_1421), asnB (MAP_1941).
  L-Glutamate => L-Glutamine. ATP + L-Glutamate + Ammonia <=> ADP + Orthophosphate + L-Glutamine (R00253, EC 6.3.1.2). Catalysed by glutamine synthetase: glnA3 (MAP_1599), glnA1 (MAP_1962), glnA2 (MAP_1966c), glnA4 (MAP_2931c).
  L-Glutamine => L-Glutamate. 2 L-Glutamate + NADP+ <=> L-Glutamine + 2-Oxoglutarate + NADPH + H+ (R00114, EC 1.4.1.13). Catalysed by glutamate synthase (NADPH) large chain: gltB (MAP_0172); glutamate synthase (NADPH) small chain: gltD (MAP_0173).
  Glycine <=> L-Serine. 5,10-Methylenetetrahydrofolate + Glycine + H2O <=> Tetrahydrofolate + L-Serine (R00945, EC 2.1.2.1). Catalysed by glycine hydroxymethyltransferase: glyA (MAP_2699c).
  L-Serine => Pyruvate. L-Serine <=> Pyruvate + Ammonia (R00220, EC 4.3.1.19). Catalysed by threonine dehydratase: ilvA.
  2-Oxoglutarate <=> L-Glutamate. L-Alanine + 2-Oxoglutarate <=> Pyruvate + L-Glutamate (R00258, EC 2.6.1.2). Catalysed by alanine-synthesizing transaminase: aspC (MAP_3830c).
  (S)-1-Pyrroline-5-carboxylate => L-Proline. L-Proline + NAD+ <=> (S)-1-Pyrroline-5-carboxylate + NADH + H+ (R01248, EC 1.5.1.2). Catalysed by pyrroline-5-carboxylate reductase: proC.
  O-Phospho-L-serine => L-Cysteine. O-Phospho-L-serine + Hydrogen sulfide <=> L-Cysteine + Orthophosphate (R07274, EC 2.5.1.47). Catalysed by cysteine synthase: MAP_0390c, cysK.
  L-Histidinol => L-Histidine. L-Histidinol + 2 NAD+ + H2O <=> L-Histidine + 2 NADH + 2 H+ (R01158, EC 1.1.1.23). Catalysed by histidinol dehydrogenase: hisD.
  L-Leucine <=> 4-Methyl-2-oxopentanoate. L-Leucine + 2-Oxoglutarate <=> 4-Methyl-2-oxopentanoate + L-Glutamate (R01090, EC 2.6.1.42). Catalysed by branched-chain amino acid aminotransferase: ilvE.

Modules complete in this genome:
  Valine/isoleucine biosynthesis, pyruvate => valine / 2-oxobutanoate => isoleucine (M00019)
  Serine biosynthesis, glycerate-3P => serine (M00020)
  Cysteine biosynthesis, serine => cysteine (M00021)
  Histidine biosynthesis, PRPP => histidine (M00026)
  Ornithine biosynthesis, glutamate => ornithine (M00028)
  Cysteine biosynthesis, homocysteine + serine => cysteine (M00338)
  Citrate cycle, first carbon oxidation, oxaloacetate => 2-oxoglutarate (M00010)
  Glycolysis, core module involving three-carbon compounds (M00002)
  PRPP biosynthesis, ribose-5P => PRPP (M00005)
  Pentose phosphate pathway, non-oxidative phase, fructose-6P => ribose-5P (M00007)
  Proline biosynthesis, glutamate => proline (M00015)
  Lysine biosynthesis, succinyl-DAP pathway, aspartate => lysine (M00016)
  Methionine biosynthesis, aspartate => homoserine => methionine (M00017)
  Threonine biosynthesis, aspartate => homoserine => threonine (M00018)
  Isoleucine biosynthesis, threonine => 2-oxobutanoate => isoleucine (M00570)
  Leucine biosynthesis, 2-oxoisovalerate => 2-oxoisocaproate (M00432)
  Arginine biosynthesis, ornithine => arginine (M00844)
